MetaCyc:guanosine ribonucleotides de novo biosynthesis in an organism or community that the file does not name
Subsystem of Model Exported from COBRA Toolbox (emilpaulitz/PCM), a genome-scale metabolic model of an organism or community that the file does not name. It holds 6 reactions and 2 genes.

1. ATP:GDP phosphotransferase (R00330), EC 2.7.4.6
   Adenosine 5-triphosphate + Guanosine diphosphate + 0.00284732 prot_G01516 => Adenosine 5-diphosphate + Guanosine triphosphate  (chloroplast)
   Genes: ATSus_1_5G61830

2. ATP:GMP phosphotransferase (reversible) (R00332_REV), EC 2.7.4.8
   Adenosine 5-diphosphate + 2 H+, proton + Guanosine diphosphate + 0.126103 prot_Q94JM2 => Adenosine 5-triphosphate + GMP  (chloroplast)
   Genes: At3g06200
   Note: Imported from aragem model, gpr from Uniprot

3. ATP:GMP phosphotransferase (R00332), EC 2.7.4.8
   Adenosine 5-triphosphate + GMP + 0.126103 prot_Q94JM2 => Adenosine 5-diphosphate + 2 H+, proton + Guanosine diphosphate  (chloroplast)
   Genes: At3g06200
   Note: Imported from aragem model, gpr from Uniprot

4. IMP:NAD+ oxidoreductase (R01130), EC 1.1.1.205
   H2O, water + H+, proton + Inosine 5-Monophosphate + NAD+ + 0.447505 prot_standard => NADH + Xanthosine 5'-phosphate  (chloroplast)
   Note: Evidence and GPR from Uniprot or BRENDA

5. IMP:NAD+ oxidoreductase (reversible) (R01130_REV), EC 1.1.1.205
   NADH + Xanthosine 5'-phosphate + 0.447505 prot_standard => H2O, water + H+, proton + Inosine 5-Monophosphate + NAD+  (chloroplast)
   Note: Evidence and GPR from Uniprot or BRENDA

6. xanthosine-5'-phosphate:L-glutamine amido-ligase (AMP-forming) (R01231), EC 6.3.5.2
   H2O, water + Adenosine 5-triphosphate + Glutamine + Xanthosine 5'-phosphate + 0.447505 prot_standard => Adenosine 5-monophosphate + Diphosphate, Pyrophosphate + Glutamate + 2 H+, proton + GMP  (chloroplast)
   Note: Evidence and GPR from Uniprot or BRENDA

Genes: ATSus_1_5G61830, At3g06200